2-Oxocarboxylic acid metabolism - Buchnera aphidicola G002 (Myzus persicae)
KEGG pathway bapg01210
Organism: Buchnera aphidicola G002 (Myzus persicae) (Prokaryotes > Bacteria > Enterobacteria > Buchnera)
Derived from the reference map by orthology, which does not show that the pathway is active here.
Class: Pathway map

2-Oxocarboxylic acids, also called 2-oxo acids and alpha-keto acids, are the most elementary set of metabolites that includes pyruvate (2-oxopropanoate), 2-oxobutanoate, oxaloacetate (2-oxosuccinate) and 2-oxoglutarate. This diagram illustrates the architecture of chain extension and modification reaction modules for 2-oxocarboxylic acids. The chain extension module RM001 is a tricarboxylic pathway where acetyl-CoA derived carbon is used to extend the chain length by one. The chain modification modules RM002 (including RM032) and RM033, together with a reductive amination step (RC00006 or RC00036), generate basic and branched-chain amino acids, respectively. The modification module RM030 is used in the biosynthesis of glucosinolates, a class of plant secondary metabolites, for conversion to oxime followed by addition of thio-glucose moiety. Furthermore, the chain extension from 2-oxoadipate to 2-oxosuberate is followed by coenzyme B biosynthesis in methonogenic archaea.

Ornithine biosynthesis, glutamate => ornithine (module M00028, complete in this genome):
1) L-Glutamate => N-Acetyl-L-glutamate. Acetyl-CoA + L-Glutamate <=> CoA + N-Acetyl-L-glutamate (R00259, EC 2.3.1.1). Catalysed by amino-acid N-acetyltransferase: arga (BUMPG002_CDS00143).
2) N-Acetyl-L-glutamate => N-Acetyl-L-glutamate 5-phosphate. ATP + N-Acetyl-L-glutamate <=> ADP + N-Acetyl-L-glutamate 5-phosphate (R02649, EC 2.7.2.8). Catalysed by acetylglutamate kinase: argb (BUMPG002_CDS00542).
3) N-Acetyl-L-glutamate 5-phosphate => N-Acetyl-L-glutamate 5-semialdehyde. N-Acetyl-L-glutamate 5-semialdehyde + Orthophosphate + NADP+ <=> N-Acetyl-L-glutamate 5-phosphate + NADPH + H+ (R03443, EC 1.2.1.38). Catalysed by N-acetyl-gamma-glutamyl-phosphate reductase: argc (BUMPG002_CDS00543).
4) N-Acetyl-L-glutamate 5-semialdehyde => N-Acetylornithine. N-Acetylornithine + 2-Oxoglutarate <=> N-Acetyl-L-glutamate 5-semialdehyde + L-Glutamate (R02283, EC 2.6.1.11). Catalysed by acetylornithine/N-succinyldiaminopimelate aminotransferase: argd (BUMPG002_CDS00069).
5) N-Acetylornithine => L-Ornithine. N-Acetylornithine + H2O <=> Acetate + L-Ornithine (R00669, EC 3.5.1.16). Catalysed by acetylornithine deacetylase: arge (BUMPG002_CDS00544).

Leucine biosynthesis, 2-oxoisovalerate => 2-oxoisocaproate (module M00432, complete in this genome):
1) 3-Methyl-2-oxobutanoic acid + Acetyl-CoA => alpha-Isopropylmalate. alpha-Isopropylmalate + CoA <=> Acetyl-CoA + 3-Methyl-2-oxobutanoic acid + H2O (R01213, EC 2.3.3.13). Catalysed by 2-isopropylmalate synthase: leuA (BUMPG002pLeu00004).
2) alpha-Isopropylmalate => (2R,3S)-3-Isopropylmalate. alpha-Isopropylmalate <=> 2-Isopropylmaleate + H2O (R03968, EC 4.2.1.33). Catalysed by 3-isopropylmalate/(R)-2-methylmalate dehydratase large subunit: leuC (BUMPG002pLeu00006); 3-isopropylmalate/(R)-2-methylmalate dehydratase small subunit: leuD (BUMPG002pLeu00007). Then: (2R,3S)-3-Isopropylmalate <=> 2-Isopropylmaleate + H2O (R04001, EC 4.2.1.33). Catalysed by 3-isopropylmalate/(R)-2-methylmalate dehydratase large subunit: leuC; 3-isopropylmalate/(R)-2-methylmalate dehydratase small subunit: leuD.
3) (2R,3S)-3-Isopropylmalate => 4-Methyl-2-oxopentanoate. (2R,3S)-3-Isopropylmalate + NAD+ <=> (2S)-2-Isopropyl-3-oxosuccinate + NADH + H+ (R04426, EC 1.1.1.85). Catalysed by 3-isopropylmalate dehydrogenase: leuB (BUMPG002pLeu00005). Then: 4-Methyl-2-oxopentanoate + CO2 <=> (2S)-2-Isopropyl-3-oxosuccinate (R01652). Non-enzymatic.

Valine/isoleucine biosynthesis, pyruvate => valine / 2-oxobutanoate => isoleucine (module M00019, partly present):
1) Pyruvate => (S)-2-Acetolactate. (S)-2-Acetolactate + CO2 <=> 2 Pyruvate (R00226, EC 2.2.1.6). Catalysed by acetolactate synthase I/II/III large subunit: ilvi (BUMPG002_CDS00369); acetolactate synthase I/III small subunit: ilvh (BUMPG002_CDS00370).
2) (S)-2-Acetolactate <=> 3-Hydroxy-3-methyl-2-oxobutanoic acid (R05071, EC 1.1.1.86). Catalysed by ketol-acid reductoisomerase: ilvc (BUMPG002_CDS00009).
3) 3-Hydroxy-3-methyl-2-oxobutanoic acid => (R)-2,3-Dihydroxy-3-methylbutanoate. (R)-2,3-Dihydroxy-3-methylbutanoate + NADP+ <=> 3-Hydroxy-3-methyl-2-oxobutanoic acid + NADPH + H+ (R04440, EC 1.1.1.86). Catalysed by ketol-acid reductoisomerase: ilvc.
* Alternative to steps 2-3: (S)-2-Acetolactate => (R)-2,3-Dihydroxy-3-methylbutanoate. (R)-2,3-Dihydroxy-3-methylbutanoate + NADP+ <=> (S)-2-Acetolactate + NADPH + H+ (R04439, EC 1.1.1.86). Catalysed by ketol-acid reductoisomerase: ilvc.
4) (R)-2,3-Dihydroxy-3-methylbutanoate => 3-Methyl-2-oxobutanoic acid. (R)-2,3-Dihydroxy-3-methylbutanoate <=> 3-Methyl-2-oxobutanoic acid + H2O (R04441, EC 4.2.1.9). Catalysed by dihydroxy-acid dehydratase: ilvd (BUMPG002_CDS00008).
5) 3-Methyl-2-oxobutanoic acid <=> L-Valine. Reaction R01214. No gene is listed for this step.
6) New starting compound: 2-Oxobutanoate => (S)-2-Aceto-2-hydroxybutanoate. Pyruvate + 2-Oxobutanoate <=> (S)-2-Aceto-2-hydroxybutanoate + CO2 (R08648, EC 2.2.1.6). Catalysed by acetolactate synthase I/II/III large subunit: ilvi; acetolactate synthase I/III small subunit: ilvh.
7) (S)-2-Aceto-2-hydroxybutanoate <=> (R)-3-Hydroxy-3-methyl-2-oxopentanoate (R05069, EC 1.1.1.86). Catalysed by ketol-acid reductoisomerase: ilvc.
8) (R)-3-Hydroxy-3-methyl-2-oxopentanoate => (R)-2,3-Dihydroxy-3-methylpentanoate. (R)-2,3-Dihydroxy-3-methylpentanoate + NADP+ <=> (R)-3-Hydroxy-3-methyl-2-oxopentanoate + NADPH + H+ (R05068, EC 1.1.1.86). Catalysed by ketol-acid reductoisomerase: ilvc.
9) (R)-2,3-Dihydroxy-3-methylpentanoate => (S)-3-Methyl-2-oxopentanoic acid. (R)-2,3-Dihydroxy-3-methylpentanoate <=> (S)-3-Methyl-2-oxopentanoic acid + H2O (R05070, EC 4.2.1.9). Catalysed by dihydroxy-acid dehydratase: ilvd.
10) (S)-3-Methyl-2-oxopentanoic acid <=> L-Isoleucine. Reaction R02199. No gene is listed for this step.

Isoleucine biosynthesis, pyruvate => 2-oxobutanoate (module M00535, partly present):
1) Pyruvate => (R)-2-Methylmalate. Reaction R07399. No gene is listed for this step.
2) (R)-2-Methylmalate => 2-Methylmaleate. (R)-2-Methylmalate <=> 2-Methylmaleate + H2O (R03896, EC 4.2.1.35). Catalysed by 3-isopropylmalate/(R)-2-methylmalate dehydratase large subunit: leuC; 3-isopropylmalate/(R)-2-methylmalate dehydratase small subunit: leuD.
3) 2-Methylmaleate => D-erythro-3-Methylmalate. 2-Methylmaleate + H2O <=> D-erythro-3-Methylmalate (R03898, EC 4.2.1.35). Catalysed by 3-isopropylmalate/(R)-2-methylmalate dehydratase large subunit: leuC; 3-isopropylmalate/(R)-2-methylmalate dehydratase small subunit: leuD.
4) D-erythro-3-Methylmalate => 2-Oxobutanoate. 2-Oxobutanoate + CO2 + NADH + H+ <=> D-erythro-3-Methylmalate + NAD+ (R00994, EC 1.1.1.85). Catalysed by 3-isopropylmalate dehydrogenase: leuB.

Further reactions:
* 4-Phospho-L-aspartate => L-Aspartate 4-semialdehyde. L-Aspartate 4-semialdehyde + Orthophosphate + NADP+ <=> 4-Phospho-L-aspartate + NADPH + H+ (R02291, EC 1.2.1.11). Catalysed by aspartate-semialdehyde dehydrogenase: asd (BUMPG002_CDS00151).
* 2-Oxoglutarate => Succinyl-CoA. 2-Oxoglutarate + CoA + NAD+ <=> Succinyl-CoA + CO2 + NADH + H+ (R08549, EC 1.2.1.105). Catalysed by 2-oxoglutarate dehydrogenase E1 component: suca (BUMPG002_CDS00295); dihydrolipoyl dehydrogenase: lpda (BUMPG002_CDS00388); 2-oxoglutarate dehydrogenase E2 component (dihydrolipoamide succinyltransferase): sucb (BUMPG002_CDS00294).
* 2-Oxoadipate => Glutaryl-CoA. 2-Oxoadipate + CoA + NAD+ <=> Glutaryl-CoA + CO2 + NADH + H+ (R01933, EC 1.2.1.-). Catalysed by dihydrolipoyl dehydrogenase: lpda; 2-oxoglutarate dehydrogenase E2 component (dihydrolipoamide succinyltransferase): sucb.
* Pyruvate => Acetyl-CoA. Pyruvate + CoA + NAD+ <=> Acetyl-CoA + CO2 + NADH + H+ (R00209, EC 1.2.1.104). Catalysed by pyruvate dehydrogenase E1 component: acee (BUMPG002_CDS00390); dihydrolipoyl dehydrogenase: lpda; pyruvate dehydrogenase E2 component (dihydrolipoyllysine-residue acetyltransferase): acef (BUMPG002_CDS00389).
* 3-Methyl-2-oxobutanoic acid => 2-Methylpropanoyl-CoA. 3-Methyl-2-oxobutanoic acid + CoA + NAD+ <=> 2-Methylpropanoyl-CoA + CO2 + NADH + H+ (R01210, EC 1.2.1.25). Catalysed by dihydrolipoyl dehydrogenase: lpda.
* (S)-3-Methyl-2-oxopentanoic acid => (S)-2-Methylbutanoyl-CoA. (S)-3-Methyl-2-oxopentanoic acid + CoA + NAD+ <=> (S)-2-Methylbutanoyl-CoA + CO2 + NADH + H+ (R03171, EC 1.2.1.25). Catalysed by dihydrolipoyl dehydrogenase: lpda.
* alpha-Isopropylmalate => (2R,3S)-3-Isopropylmalate. (2R,3S)-3-Isopropylmalate <=> alpha-Isopropylmalate (R10170, EC 4.2.1.33). Catalysed by 3-isopropylmalate/(R)-2-methylmalate dehydratase large subunit: leuC; 3-isopropylmalate/(R)-2-methylmalate dehydratase small subunit: leuD.
* (2R,3S)-3-Isopropylmalate => 4-Methyl-2-oxopentanoate. (2R,3S)-3-Isopropylmalate + NAD+ <=> 4-Methyl-2-oxopentanoate + CO2 + NADH + H+ (R10052, EC 1.1.1.85). Catalysed by 3-isopropylmalate dehydrogenase: leuB.
* 4-Methyl-2-oxopentanoate => 3-Methylbutanoyl-CoA. 4-Methyl-2-oxopentanoate + CoA + NAD+ <=> 3-Methylbutanoyl-CoA + CO2 + NADH + H+ (R01651, EC 1.2.1.25). Catalysed by dihydrolipoyl dehydrogenase: lpda.
* 2-(2'-Methylthio)ethylmalic acid <=> 3-(2'-Methylthio)ethylmalic acid (R08620, EC 4.2.1.170). Catalysed by 3-isopropylmalate/(R)-2-methylmalate dehydratase large subunit: leuC.
* 2-(3'-Methylthio)propylmalic acid <=> 3-(3'-Methylthio)propylmalic acid (R08624, EC 4.2.1.170). Catalysed by 3-isopropylmalate/(R)-2-methylmalate dehydratase large subunit: leuC.
* 2-(4'-Methylthio)butylmalic acid <=> 3-(4'-Methylthio)butylmalic acid (R08628, EC 4.2.1.170). Catalysed by 3-isopropylmalate/(R)-2-methylmalate dehydratase large subunit: leuC.
* 2-(5'-Methylthio)pentylmalic acid <=> 3-(5'-Methylthio)pentylmalic acid (R08634, EC 4.2.1.170). Catalysed by 3-isopropylmalate/(R)-2-methylmalate dehydratase large subunit: leuC.
* 2-(6'-Methylthio)hexylmalic acid <=> 3-(6'-Methylthio)hexylmalic acid (R08641, EC 4.2.1.170). Catalysed by 3-isopropylmalate/(R)-2-methylmalate dehydratase large subunit: leuC.
* 2-(7'-Methylthio)heptylmalic acid <=> 3-(7'-Methylthio)heptylmalic acid (R08645, EC 4.2.1.170). Catalysed by 3-isopropylmalate/(R)-2-methylmalate dehydratase large subunit: leuC.

Modules complete in this genome:
* Ornithine biosynthesis, glutamate => ornithine (M00028)
* Leucine biosynthesis, 2-oxoisovalerate => 2-oxoisocaproate (M00432)
* Pyruvate oxidation, pyruvate => acetyl-CoA (M00307)
